Propanoate metabolism - Campylobacter fetus subsp. venerealis cfvi03/293
KEGG pathway cfv00640
Organism: Campylobacter fetus subsp. venerealis cfvi03/293 (Prokaryotes > Bacteria > Campylobacterota > Campylobacter)
The steps and any description are KEGG's general ones. This genome's genes are matched to them by orthology.
Class: Metabolism > Carbohydrate metabolism

## Reactions
- (Z)-But-2-ene-1,2,3-tricarboxylate <=> (2S,3R)-3-Hydroxybutane-1,2,3-tricarboxylate. (2S,3R)-3-Hydroxybutane-1,2,3-tricarboxylate <=> (Z)-But-2-ene-1,2,3-tricarboxylate + H2O (R04425, EC 4.2.1.99). Catalysed by aconitate hydratase 2 / 2-methylisocitrate dehydratase: acnB (CFVI03293_0762).
- Propanoyl phosphate <=> Propanoyl-CoA. Propanoyl-CoA + Orthophosphate <=> Propanoyl phosphate + CoA (R00921, EC 2.3.1.8). Catalysed by phosphate acetyltransferase: pta (CFVI03293_0936).
- Propanoate <=> Propanoyl phosphate. ATP + Propanoate <=> ADP + Propanoyl phosphate (R01353, EC 2.7.2.1). Catalysed by acetate kinase: ackA (CFVI03293_0937).
- Acetyl-CoA => Malonyl-CoA. ATP + Acetyl-CoA + HCO3- <=> ADP + Orthophosphate + Malonyl-CoA (R00742, EC 6.4.1.2). Catalysed by acetyl-CoA carboxylase, biotin carboxylase subunit: accC (CFVI03293_1595); acetyl-CoA carboxylase carboxyl transferase subunit alpha: accA (CFVI03293_1403); acetyl-CoA carboxylase carboxyl transferase subunit beta: accD (CFVI03293_0251); acetyl-CoA carboxylase biotin carboxyl carrier protein: accB (CFVI03293_1596).
- Succinate <=> Succinyl-CoA. ATP + Succinate + CoA <=> ADP + Orthophosphate + Succinyl-CoA (R00405, EC 6.2.1.5). Catalysed by succinyl-CoA synthetase alpha subunit: sucD (CFVI03293_0844); succinyl-CoA synthetase beta subunit: sucC (CFVI03293_0843).
